Lactobacillus plantarum strain RI-191 (Tjmoutinho/Lactobacillus): Steroid biosynthesis
Organism: Lactiplantibacillus plantarum
3 reactions and 1 gene.
The model file names no subsystems; reactions are grouped by the subsystem or pathway that their identifiers have in BiGG, VMH, KEGG or MetaCyc, so a group may be only a fragment of its pathway.

1. rxn07312 (rxn07312_c), EC 2.1.1.41
   S-Adenosyl-L-methionine + Cycloartenol <-> S-Adenosyl-homocysteine + H+ + 24-Methylenecycloartanol  (cytosol)
   Genes: 1590_._621_._peg_._402

2. S-Adenosyl-L-methionine:zymosterol C-methyltransferase (rxn03063_c), EC 2.1.1.41
   S-Adenosyl-L-methionine + Zymosterol <-> S-Adenosyl-homocysteine + H+ + Fecosterol  (cytosol)
   Genes: 1590_._621_._peg_._402

3. (S)-2,3-Epoxysqualene mutase (cyclizing, lanosterol-forming) (rxn02290_c), EC 5.4.99.7
   Lanosterol -> Squalene 2,3-oxide  (cytosol)